One subsystem of Path2Models BMID000000140375, a genome-scale metabolic model of Ehrlichia ruminantium (strain Gardel): 9 reactions and 9 genes.
The model assigns no subsystems; reactions are grouped by the KEGG pathway of their KEGG reaction, so a group may be only a fragment of its pathway. Arrows are two-way because the pipeline did not curate directions.

- H2O + cis-aconitate(3-) <=> isocitrate(3-) in the intracellular. isocitrate hydro-lyase (cis-aconitate-forming) (EC 4.2.1.3), encoded by ERGA_CDS_08270.
- H2O + cis-aconitate(3-) <=> citrate in the intracellular. citrate hydro-lyase (cis-aconitate-forming) (EC 4.2.1.3, 4.2.1.4), encoded by ERGA_CDS_08270.
- H2O + acetyl-CoA(4-) + oxaloacetate <=> H(+) + CoA + citrate in the intracellular. acetyl-CoA:oxaloacetate C-acetyltransferase (thioester-hydrolysing) (EC 2.3.3.1, 2.3.3.3, 4.1.3.7), encoded by ERGA_CDS_00660.
- H(+) + NADH(2-) + oxaloacetate <=> NAD(+) + (S)-malate in the intracellular. (S)-malate:NAD+ oxidoreductase (EC 1.1.1.299, 1.1.1.37, 1.1.1.38), encoded by ERGA_CDS_04180.
- H(+) + L-glutamine zwitterion + ADP + phosphate <=> NH4(+) + ATP + L-glutamate in the intracellular. L-Glutamate:ammonia ligase (ADP-forming) (EC 6.3.1.2), encoded by ERGA_CDS_00510 or ERGA_CDS_01400.
- H(+) + (S)-methylmalonyl-CoA(5-) + ADP + phosphate <=> ATP + bicarbonate + propionyl-CoA(4-) in the intracellular. Propanoyl-CoA:carbon-dioxide ligase (ADP-forming) (EC 6.4.1.3), encoded by ERGA_CDS_04570 or ERGA_CDS_05470.
- H2O + 2-phosphonatoglycolate(3-) <=> glycolate + phosphate in the intracellular. 2-Phosphoglycolate phosphohydrolase (EC 3.1.3.18), encoded by ERGA_CDS_06920.
- (6R)-5,10-methylenetetrahydrofolate + H2O + glycine <=> L-serine + (6S)-5,6,7,8-tetrahydrofolate in the intracellular. 5,10-Methylenetetrahydrofolate:glycine hydroxymethyltransferase (EC 2.1.2.1), encoded by ERGA_CDS_07110.
- L-serine + glyoxylate <=> glycine + 3-hydroxypyruvate in the intracellular. L-Serine:glyoxylate aminotransferase (EC 2.6.1.45), encoded by ERGA_CDS_07110.

Subsystem: Glyoxylate and dicarboxylate metabolism